A KEGG organism pathway
Organism: Candidatus Hydrogenisulfobacillus filiaventi (Prokaryotes > Bacteria > Clostridia > Hydrogenisulfobacillus)
Genes are placed on KEGG's reference pathway by orthology. The organism may not use every step.

Reaction sequence 1
Step 1: D-Fructose 6-phosphate => D-Glucosamine 6-phosphate. L-Glutamine + D-Fructose 6-phosphate <=> L-Glutamate + D-Glucosamine 6-phosphate (R00768, EC 2.6.1.16). Catalysed by glutamine---fructose-6-phosphate transaminase (isomerizing): glmS (R50_1815).
Step 2: D-Glucosamine 6-phosphate => alpha-D-Glucosamine 1-phosphate. alpha-D-Glucosamine 1-phosphate <=> D-Glucosamine 6-phosphate (R02060, EC 5.4.2.10). Catalysed by phosphoglucosamine mutase: glmM (R50_1816).
Step 3: alpha-D-Glucosamine 1-phosphate => N-Acetyl-alpha-D-glucosamine 1-phosphate. Acetyl-CoA + alpha-D-Glucosamine 1-phosphate <=> CoA + N-Acetyl-alpha-D-glucosamine 1-phosphate (R05332, EC 2.3.1.157). Catalysed by bifunctional UDP-N-acetylglucosamine pyrophosphorylase / glucosamine-1-phosphate N-acetyltransferase: glmU (R50_2626).
Step 4: N-Acetyl-alpha-D-glucosamine 1-phosphate => UDP-N-acetyl-alpha-D-glucosamine. UTP + N-Acetyl-alpha-D-glucosamine 1-phosphate <=> Diphosphate + UDP-N-acetyl-alpha-D-glucosamine (R00416, EC 2.7.7.23). Catalysed by bifunctional UDP-N-acetylglucosamine pyrophosphorylase / glucosamine-1-phosphate N-acetyltransferase: glmU.
Step 5: UDP-N-acetyl-alpha-D-glucosamine => UDP-N-acetyl-3-(1-carboxyvinyl)-D-glucosamine. Phosphoenolpyruvate + UDP-N-acetyl-alpha-D-glucosamine <=> UDP-N-acetyl-3-(1-carboxyvinyl)-D-glucosamine + Orthophosphate (R00660, EC 2.5.1.7). Catalysed by UDP-N-acetylglucosamine 1-carboxyvinyltransferase: murA (R50_0962), murA (R50_1772).
Step 6: UDP-N-acetyl-3-(1-carboxyvinyl)-D-glucosamine => UDP-N-acetylmuramate. UDP-N-acetylmuramate + NAD+ <=> UDP-N-acetyl-3-(1-carboxyvinyl)-D-glucosamine + NADH + H+ (R03191, EC 1.3.1.98). Catalysed by UDP-N-acetylmuramate dehydrogenase: murB (R50_0961). Alternatively: UDP-N-acetylmuramate + NADP+ <=> UDP-N-acetyl-3-(1-carboxyvinyl)-D-glucosamine + NADPH + H+ (R03192, EC 1.3.1.98). Catalysed by UDP-N-acetylmuramate dehydrogenase: murB.

Reaction sequence 2
Step 1: D-Glucose 1-phosphate => dTDP-glucose. dTTP + D-Glucose 1-phosphate <=> Diphosphate + dTDP-glucose (R02328, EC 2.7.7.24). Catalysed by glucose-1-phosphate thymidylyltransferase: oleS (R50_0203).
Step 2: dTDP-glucose => dTDP-4-oxo-6-deoxy-D-glucose. dTDP-glucose <=> dTDP-4-oxo-6-deoxy-D-glucose + H2O (R06513, EC 4.2.1.46). Catalysed by dTDP-glucose 4,6-dehydratase: spsJ (R50_0201), R50_0334.
Step 3: dTDP-4-oxo-6-deoxy-D-glucose <=> dTDP-4-dehydro-beta-L-rhamnose (R06514, EC 5.1.3.13). Catalysed by dTDP-4-dehydrorhamnose 3,5-epimerase: spsL (R50_0202).
Step 4: dTDP-4-dehydro-beta-L-rhamnose => dTDP-L-rhamnose. dTDP-L-rhamnose + NADP+ <=> dTDP-4-dehydro-beta-L-rhamnose + NADPH + H+ (R02777, EC 1.1.1.133). Catalysed by dTDP-4-dehydrorhamnose reductase: R50_0399.

Reaction sequence 3
Step 1: alpha-D-Glucose => alpha-D-Glucose 6-phosphate. ATP + alpha-D-Glucose <=> ADP + alpha-D-Glucose 6-phosphate (R01786, EC 2.7.1.2). Catalysed by glucokinase: R50_1124.
Step 2: alpha-D-Glucose 6-phosphate => D-Glucose 1-phosphate. D-Glucose 1-phosphate <=> alpha-D-Glucose 6-phosphate (R00959, EC 5.4.2.2). Catalysed by phosphomannomutase / phosphoglucomutase: algC (R50_0613).
Step 3: D-Glucose 1-phosphate => UDP-glucose. UTP + D-Glucose 1-phosphate <=> Diphosphate + UDP-glucose (R00289, EC 2.7.7.9). Catalysed by UTP--glucose-1-phosphate uridylyltransferase: yngB (R50_2593).

Reaction sequence 4
Step 1: UDP-glucose <=> UDP-alpha-D-galactose (R00291, EC 5.1.3.2). Catalysed by UDP-glucose 4-epimerase: R50_0336, exoB (R50_0832), R50_2315.
Step 2: UDP-alpha-D-galactose <=> UDP-alpha-D-galactofuranose (R00505, EC 5.4.99.9). Catalysed by UDP-galactopyranose mutase: R50_0197.

Reaction sequence 5 (genes listed for only part of it)
Step 1: D-Mannose => D-Mannose 6-phosphate. Reaction R01326. No gene is listed for this step.
Step 2: D-Mannose 6-phosphate <=> D-Mannose 1-phosphate (R01818, EC 5.4.2.8). Catalysed by phosphomannomutase / phosphoglucomutase: algC.
Step 3: D-Mannose 1-phosphate => GDP-mannose. GTP + D-Mannose 1-phosphate <=> Diphosphate + GDP-mannose (R00885, EC 2.7.7.13). Catalysed by mannose-1-phosphate guanylyltransferase: R50_0160; mannose-1-phosphate guanylyltransferase: R50_2594.

Further reactions
- Sedoheptulose 7-phosphate <=> D-glycero-beta-D-manno-Heptose 7-phosphate (R05645, EC 5.3.1.28). Catalysed by D-sedoheptulose 7-phosphate isomerase: R50_1082, R50_1084, gmhA (R50_2323), R50_2325.
- UDP-N-acetyl-2-amino-2-deoxy-D-glucuronate => UDP-2-acetamido-2-deoxy-alpha-D-ribo-hex-3-uluronate. UDP-N-acetyl-2-amino-2-deoxy-D-glucuronate + NAD+ <=> UDP-2-acetamido-2-deoxy-alpha-D-ribo-hex-3-uluronate + NADH + H+ (R10140, EC 1.1.1.335). Catalysed by UDP-N-acetyl-2-amino-2-deoxyglucuronate dehydrogenase: R50_2696.
- Sedoheptulose 7-phosphate <=> D-glycero-alpha-D-manno-Heptose 7-phosphate (R09769, EC 5.3.1.28). Catalysed by D-sedoheptulose 7-phosphate isomerase: R50_1082, R50_1084, gmhA, R50_2325.
- UDP-glucose => UDP-glucuronate. UDP-glucose + H2O + 2 NAD+ <=> UDP-glucuronate + 2 NADH + 2 H+ (R00286, EC 1.1.1.22). Catalysed by UDPglucose 6-dehydrogenase: tuaD (R50_0333).
- UDP-N-acetyl-alpha-D-glucosamine <=> UDP-N-acetyl-D-mannosamine (R00420, EC 5.1.3.14). Catalysed by UDP-N-acetylglucosamine 2-epimerase (non-hydrolysing): R50_0320.
- alpha-D-Glucose 6-phosphate <=> D-Fructose 6-phosphate (R13199, EC 5.3.1.9). Catalysed by transaldolase / glucose-6-phosphate isomerase: tal (R50_1123).
- UDP-glucose => UDP-6-sulfoquinovose. UDP-glucose + Sulfite <=> UDP-6-sulfoquinovose + H2O (R05775, EC 3.13.1.1). Catalysed by UDP-sulfoquinovose synthase: agl (R50_0584).
- UDP-L-arabinose <=> UDP-L-arabinofuranose (R09009, EC 5.4.99.9). Catalysed by UDP-galactopyranose mutase: R50_0197.
- D-Fructose => D-Fructose 6-phosphate. ATP + D-Fructose <=> ADP + D-Fructose 6-phosphate (R00760, EC 2.7.1.4). Catalysed by fructokinase: R50_1330.

Name of this pathway: Biosynthesis of nucleotide sugars - Candidatus Hydrogenisulfobacillus filiaventi
KEGG pathway hfv01250
Class: Pathway map

Modules complete in this genome
- UDP-Glc biosynthesis, Glc => UDP-Glc (M00549)
- dTDP-L-Rha biosynthesis, Glc-1P => dTDP-L-Rha (M00793)
- UDP-GlcNAc biosynthesis, prokaryotes, Fru-6P => UDP-GlcNAc (M00909)
- UDP-MurNAc biosynthesis, Fru-6P => UDP-MurNAc (M00995)
- UDP-Galf biosynthesis, UDP-Glc => UDP-Galf (M01004)
